De Novo Triacylglycerol Biosynthesis TG(21:0/22:0/i-16:0) (SMP0102270, PW103310)

Organism: Mus musculus
Category: Metabolic

Description
A triglyceride (TG, triacylglycerol, TAG, or triacylglyceride) is an ester derived from glycerol and three fatty acids. Triglycerides are the main constituents of body fat in humans and other animals, as well as vegetable fat. They are also present in the blood to enable the bidirectional transference of adipose fat and blood glucose from the liver, and are a major component of human skin oils (Wikipedia). De novo biosynthesis of triglycerides is also known as the phosphatidic acid pathway, and it is mainly associated with the liver and adipose tissue. All membrane-localized enzymes are coloured dark green in the image. First, dihydroxyacetone phosphate (or glycerone phosphate) from glycolysis is used by the cytosolic enzyme glycerol-3-phosphate dehydrogenase [NAD(+)] to synthesize sn-glycerol 3-phosphate. Second, the mitochondrial outer membrane enzyme glycerol-3-phosphate acyltransferase esterifies an acyl-group to the sn-1 position of sn-glycerol 3-phosphate to form 1-acyl-sn-glycerol 3-phosphate (lysophosphatidic acid or LPA). The next three steps are localized to the endoplasmic reticulum membrane. The enzyme 1-acyl-sn-glycerol-3-phosphate acyltransferase converts LPA into phosphatidic acid (1,2-diacyl-sn-glycerol 3-phosphate) by esterifying an acyl-group to the sn-2 position of the glycerol backbone. Next, magnesium-dependent phosphatidate phosphatase catalyzes the conversion of phosphatidic acid into diacylglycerol. Last, the enzyme diacylglycerol O-acyltransferase synthesizes triacylglycerol from diacylglycerol and a fatty acyl-CoA.

Reactions
1. NADH + Dihydroxyacetone phosphate + Hydrogen Ion => NAD + Glycerol 3-phosphate; catalyst: Glycerol-3-phosphate dehydrogenase [NAD(+)], cytoplasmic (Gpd1)
2. Heneicosanoyl-CoA + Glycerol 3-phosphate => Coenzyme A + LPA(21:0/0:0); catalyst: Glycerol-3-phosphate acyltransferase 1, mitochondrial (Gpam)
3. Transport: LPA(21:0/0:0) [Mitochondrial Outer Membrane] => LPA(21:0/0:0) [Endoplasmic Reticulum Membrane]
4. LPA(21:0/0:0) + Docosanoyl-CoA => Coenzyme A + PA(21:0/22:0); catalyst: 1-acyl-sn-glycerol-3-phosphate acyltransferase beta (Agpat2)
5. Water + PA(21:0/22:0) => DG(21:0/22:0/0:0) + Phosphate; catalyst: Phosphatidate phosphatase LPIN1 (Lpin1)
6. Isohexadecanoyl-CoA + DG(21:0/22:0/0:0) => Coenzyme A + TG(21:0/22:0/i-16:0); catalyst: Diacylglycerol O-acyltransferase 1 (Dgat1)

Linked pathways
Glycolysis via Dihydroxyacetone phosphate

Proteins
Diacylglycerol O-acyltransferase 1 (Dgat1, Q9Z2A7); Glycerol-3-phosphate acyltransferase 1, mitochondrial (Gpam, Q61586); Phosphatidate phosphatase LPIN1 (Lpin1, Q91ZP3); 1-acyl-sn-glycerol-3-phosphate acyltransferase beta (Agpat2, Q8K3K7); Glycerol-3-phosphate dehydrogenase [NAD(+)], cytoplasmic (Gpd1, P13707)

Metabolites
Coenzyme A; DG(21:0/22:0/0:0); Dihydroxyacetone phosphate; Docosanoyl-CoA; Glycerol 3-phosphate; Heneicosanoyl-CoA; Hydrogen Ion; Isohexadecanoyl-CoA; LPA(21:0/0:0); NAD; NADH; PA(21:0/22:0); Phosphate; TG(21:0/22:0/i-16:0); Water